Organism: Pseudomonas aeruginosa
Category: Metabolite Pathway / Metabolic
Propagated by homology from SMP0001149

Summary:
Phospholipids are membrane components in P. aeruginosa. All phospholipids contain sn-glycerol-3-phosphate esterified with fatty acids at the sn-1 and sn-2 positions. The reaction starts from a glycerone phosphate (dihydroxyacetone phosphate) produced in glycolysis. The glycerone phosphate is transformed into an sn-glycerol 3-phosphate (glycerol 3 phosphate) by NADPH-driven glycerol-3-phosphate dehydrogenase. sn-Glycerol 3-phosphate is transformed to a 1-acyl-sn-glycerol 3-phosphate (lysophosphatidic acid). This can be achieved by an sn-glycerol-3-phosphate acyltransferase that interacts either with a long-chain acyl-CoA or with an acyl-[acp]. The 1-acyl-sn-glycerol 3-phosphate is transformed into a 1,2-diacyl-sn-glycerol 3-phosphate (phosphatidic acid) through a 1-acylglycerol-3-phosphate O-acyltransferase. This compound is then converted into a CPD-diacylglycerol through a CTP phosphatidate cytididyltransferase. CPD-diacylglycerol can be transformed either into an L-1-phosphatidylserine or an L-1-phosphatidylglycerol-phosphate through a phosphatidylserine synthase or a phosphatidylglycerophosphate synthase, respectively. The L-1-phosphatidylserine transforms into L-1-phosphatidylethanolamine through a phosphatidylserine decarboxylase. On the other hand, L-1-phosphatidylglycerol-phosphate gets transformed into an L-1-phosphatidyl-glycerol through a phosphatidylglycerophosphatase. These 2 products combine to produce a cardiolipin and an ethanolamine. The L-1 phosphatidyl-glycerol can also interact with cardiolipin synthase resulting in a glycerol and a cardiolipin.

Proteins:
Cardiolipin synthase A (clsA, B7V5T6); acyl-[acp]; Phosphatidylserine decarboxylase proenzyme (psd, A6VD70); Glycerol-3-phosphate acyltransferase (plsB, B7V2U0)

Metabolites:
9,10-Methylenetetradecanoyl-CoA; CDP-DG(15:0cycw5/16:1(9Z)); CDP-DG(17:0cycw7/15:0cycw5); CL(15:0cycw5/16:1(9Z)/17:0cycw7/15:0cycw5); Carbon dioxide; Coenzyme A; Cytidine monophosphate; Cytidine triphosphate; Dihydroxyacetone phosphate; Ethanolamine; Glycerol; Glycerol 3-phosphate; Hydrogen Ion; L-Serine; LPA(15:0cycw5/0:0); NADP; NADPH; PA(15:0cycw5/16:1(9Z)); PE(15:0cycw5/16:1(9Z)); PG(15:0cycw5/16:1(9Z)); PG(17:0cycw7/15:0cycw5); PGP(17:0cycw7/15:0cycw5); PS(15:0cycw5/16:1(9Z)); Palmitoleyl-CoA; Phosphate; Pyrophosphate; Water; a holo-[acyl-carrier protein]

Steps:
1. Dihydroxyacetone phosphate + Hydrogen Ion + NADPH => NADP + Glycerol 3-phosphate; enzyme: glycerol-3-phosphate dehydrogenase (aerobic); EC 1.1.1.94
2. Glycerol 3-phosphate + 9,10-Methylenetetradecanoyl-CoA => Coenzyme A + LPA(15:0cycw5/0:0); enzyme: Glycerol-3-phosphate acyltransferase (plsB)
3. LPA(15:0cycw5/0:0) + acyl-[acp] => a holo-[acyl-carrier protein] + PA(15:0cycw5/16:1(9Z)); EC 2.3.1.51
4. Cytidine triphosphate + Hydrogen Ion + PA(15:0cycw5/16:1(9Z)) => CDP-DG(15:0cycw5/16:1(9Z)) + Pyrophosphate
5. L-Serine + CDP-DG(15:0cycw5/16:1(9Z)) => Cytidine monophosphate + Hydrogen Ion + PS(15:0cycw5/16:1(9Z))
6. Hydrogen Ion + PS(15:0cycw5/16:1(9Z)) => Carbon dioxide + PE(15:0cycw5/16:1(9Z)); enzyme: Phosphatidylserine decarboxylase proenzyme (psd)
7. LPA(15:0cycw5/0:0) + Palmitoleyl-CoA => Coenzyme A + PA(15:0cycw5/16:1(9Z))
8. acyl-[acp] + Glycerol 3-phosphate => a holo-[acyl-carrier protein] + LPA(15:0cycw5/0:0); enzyme: Glycerol-3-phosphate acyltransferase (plsB); EC 2.3.1.15
9. CDP-DG(17:0cycw7/15:0cycw5) + Glycerol 3-phosphate => Cytidine monophosphate + Hydrogen Ion + PGP(17:0cycw7/15:0cycw5); EC 2.7.8.5
10. Water + PGP(17:0cycw7/15:0cycw5) => PG(17:0cycw7/15:0cycw5) + Phosphate; enzyme: phosphatidylglycerophosphatase
11. PG(15:0cycw5/16:1(9Z)) + PG(17:0cycw7/15:0cycw5) => Glycerol + CL(15:0cycw5/16:1(9Z)/17:0cycw7/15:0cycw5); enzyme: cardiolipin synthase (clsA); EC 2.7.8.-
12. PG(17:0cycw7/15:0cycw5) + PE(15:0cycw5/16:1(9Z)) => Ethanolamine + CL(15:0cycw5/16:1(9Z)/17:0cycw7/15:0cycw5)

Linked pathways:
Glycolysis and Pyruvate Dehydrogenase (SMP0000807) via Dihydroxyacetone phosphate

References:
PMID 17038190, PMID 28767643, PMID 8654980, PMID 10984043, PMID 19047519

Pathway: Phospholipid Biosynthesis CL(15:0cycw5/16:1(9Z)/17:0cycw7/15:0cycw5) (SMP0121461, PW122769)